AGORA2 Escherichia coli KTE80, a genome-scale metabolic model of Escherichia coli KTE80: subsystems with one or two reactions

Zeatin biosynthesis
1. 2-Isopentenyl-diphosphate:ATP delta2-isopentenyltransferase (2IPDPIPT)
   ATP + Dimethylallyl diphosphate + proton <=> Isopentenyladenosine-5-triphosphate + Diphosphate  (cytosol)
   Genes: WP_000764731.1 or A1UW_RS13955
2. 2-Isopentenyl-diphosphate:ADP delta2-isopentenyltransferase (IPDPIPT)
   ADP + Dimethylallyl diphosphate + proton <=> Isopnetenyladenosine-5-diphosphate + Diphosphate  (cytosol)
   Genes: A1UW_RS13955 or WP_000764731.1

Toluene degradation
1. (3S)-3-Hydroxyacyl-CoA:NAD+ oxidoreductase (3HACOAOR)
   (Hydroxymethylphenyl)succinyl-CoA + Nicotinamide adenine dinucleotide <=> Benzoylsuccinyl-CoA + proton + Nicotinamide adenine dinucleotide - reduced  (cytosol)
   Genes: A1UW_RS10305 or A1UW_RS18540
2. 4-Carboxymethyl-4-methylbut-2-en-1,4-olide methylmutase (CMMBMM)
   4-Methylmuconolactone <=> 3-Methylmuconolactone  (cytosol)
   Genes: WP_001295318.1

Carbon fixation pathways in prokaryotes
1. 3-Hydroxypropionyl-CoA hydro-lyase (3HPCOAHL)
   3-hydroxypropanoyl-CoA(4-) <=> Water + acryloyl-CoA(4-)  (cytosol)
   Genes: (A1UW_RS18540 or A1UW_RS10305) or (WP_001069467.1 or A1UW_RS21185)

Glycine, serine and threonine metabolism
1. 2-Aminobut-2-enoate aminohydrolase (spontaneous) (ABAH)
   2-Aminobut-2-enoate + Water <=> 2-Oxobutanoate + Ammonium  (cytosol)
   Genes: A1UW_RS20860

Atrazine degradation
1. biuret amidohydrolase (BUAMDH)
   Biuret + Water <=> Allophanate + Ammonium  (cytosol)
   Genes: A1UW_RS13465 or WP_000114984.1
2. Biuret amidohydrolase (BURTADH)
   Biuret + Water + proton <=> Carbon dioxide + Ammonium + Urea  (cytosol)
   Genes: WP_000114984.1 or A1UW_RS13465

Transport, extracellular
1. Benzamide diffusion extracellular to periplasm (BZAMtex)
   Benzamide [extracellular space] <=> Benzamide [periplasm]

C5-branched dibasic acid metabolism
1. (3S)-citryl-CoA oxaloacetate-lyase (acetyl-CoA-forming) (CCOAOAAL)
   (3S)-Citryl-CoA <=> Acetyl-CoA + proton + Oxaloacetate  (cytosol)
   Genes: A1UW_RS01290 or WP_000478684.1

Oxidative phosphorylation
1. Cytochrome c peroxidase (CCP), EC 1.11.1.5
   2 Ferrocytochrome C + Hydrogen peroxide + 2 proton => 2 Ferricytochrome c + 2 Water  (cytosol)
   Genes: WP_000784847.1
2. Inorganic Diphosphatase (PPA), EC 3.6.1.1
   Water + Diphosphate => proton + 2 hydrogenphosphate  (cytosol)
   Genes: A1UW_RS07885 or WP_000055072.1

Biosynthesis of siderophore group nonribosomal peptides
1. isochorismatase (ICHORT), EC 3.3.2.1
   Water + Isochorismate => 2,3-Dihydro-2,3-dihydroxybenzoate + Pyruvate  (cytosol)
   Genes: A1UW_RS03675 or WP_001007148.1
2. 2,3-dihydro-2,3-dihydroxybenzoate dehydrogenase (DHBD), EC 1.3.1.28
   2,3-Dihydro-2,3-dihydroxybenzoate + Nicotinamide adenine dinucleotide <=> 2,3-Dihydroxybenzoate + proton + Nicotinamide adenine dinucleotide - reduced  (cytosol)
   Genes: A1UW_RS03670

Polyketide sugar unit biosynthesis
1. CDP-4-dehydro-3,6-dideoxy-D-glucose:NAD+ 3-oxydoreductase (DHDDOGOR)
   CDP-4-dehydro-3-6-dideoxy-D-glucose + Water + Nicotinamide adenine dinucleotide <=> CDP-4-dehydro-6-deoxy-D-glucose + proton + Nicotinamide adenine dinucleotide - reduced  (cytosol)
   Genes: WP_000643334.1 or WP_000667052.1
2. CDP-4-dehydro-3,6-dideoxy-D-glucose:NADP+ 3-oxydoreductase (DHDGOR)
   CDP-4-dehydro-3-6-dideoxy-D-glucose + Water + Nicotinamide adenine dinucleotide phosphate <=> CDP-4-dehydro-6-deoxy-D-glucose + proton + Nicotinamide adenine dinucleotide phosphate - reduced  (cytosol)
   Genes: WP_000643334.1 or WP_000667052.1

Nicotine degradation
1. 2,3-Dimethylmalate pyruvate-lyase (DMMPL)
   2,3-Dimethylmalate <=> Propionate + Pyruvate  (cytosol)
   Genes: WP_000639989.1

Primary amine metabolism
1. NADH:trimethylamine-N-oxide oxidoreductase, irreversible (FTMAORi)
   Flavin adenine dinucleotide oxidized + Water + trimethylamine => Flavin adenine dinucleotide reduced + proton + Trimethylamine N-oxide  (cytosol)
   Genes: A1UW_RS21075 or A1UW_RS01745
2. NADH:trimethylamine-N-oxide oxidorductase, irreversible (NTMAORi)
   2 proton + Nicotinamide adenine dinucleotide - reduced + Trimethylamine N-oxide => Water + Nicotinamide adenine dinucleotide + trimethylamine  (cytosol)
   Genes: A1UW_RS01745 or A1UW_RS21075

Diterpenoid biosynthesis
1. (Gibberellin-9),2-oxoglutarate:oxygen oxidoreductase (3beta-hydroxylating) (G92OGLUOR)
   2-Oxoglutarate + Gibberellin A9 + O2 <=> Carbon dioxide + Gibberellin A4 + Succinate  (cytosol)
   Genes: WP_000004074.1
2. (Gibberellin-20),2-oxoglutarate:oxygen oxidoreductase (3beta-hydroxylating) (GOGOR)
   2-Oxoglutarate + Gibberellin 20 + O2 => Carbon dioxide + Gibberellin 1 + Succinate  (cytosol)
   Genes: WP_000004074.1

Heparan sulfate degradation
1. B-galactosidase (Lactulose) (GALASE_LACTL)
   Water + Lactulose => D-Fructose + D-Galactose  (cytosol)
   Genes: 1182687.3.302_12.peg

tRNA Charging
1. glutamyl-tRNA reductase (GLUTRR), EC 1.2.1.70
   L-Glutamyl-tRNA(Glu) + proton + Nicotinamide adenine dinucleotide phosphate - reduced => L-Glutamate 1-semialdehyde + Nicotinamide adenine dinucleotide phosphate + tRNA (Glu)  (cytosol)
   Genes: A1UW_RS00455 or WP_001299679.1
2. Glutamyl-tRNA synthetase (GLUTRS), EC 6.1.1.17
   ATP + L-glutamate + tRNA (Glu) => AMP + L-Glutamyl-tRNA(Glu) + Diphosphate  (cytosol)
   Genes: A1UW_RS18320

Glycosphingolipid metabolism
1. Beta-Galactosidase (HMR_0819), EC 3.2.1.23
   gibberellin A1(1-) + Water => GA2 + D-Galactose  (cytosol)
   Genes: A1UW_RS05145 or WP_000177868.1

Arachidonic acid metabolism
1. Glutathione Peroxidase (HMR_0960), EC 1.11.1.9
   5(S)-HPETE(1-) + 2 Reduced glutathione => 5(S)-HETE + Oxidized glutathione + Water  (cytosol)
   Genes: WP_001154187.1 or A1UW_RS21880

Bile acid synthesis
1. Propanoyl Coenzyme A C-Acyltransferase cytosolic (HMR_1710c)
   3a,7a-Dihydroxy-5b-24-oxocholestanoyl-CoA + Coenzyme A => chenodeoxycholoyl coenzyme a + Propanoyl-CoA  (cytosol)
   Genes: A1UW_RS05155 or WP_001445686.1
2. Alcohol Dehydrogenase Bile Acid Biosynthesis (r0739)
   Nicotinamide adenine dinucleotide + 5beta-cholestane-3alpha,7alpha,26-triol <=> proton + Nicotinamide adenine dinucleotide - reduced + 3alpha,7alpha-dihydroxy-5beta-cholestan-26-al  (cytosol)
   Genes: A1UW_RS00310 or A1UW_RS23180 or A1UW_RS07680 or WP_001362455.1 or A1UW_RS05225 or WP_000645191.1 or A1UW_RS11820 or WP_001058802.1

Histone phosphorylation
1. [Protein]-L-serine epimerase (LSERE)
   Protein serine <=> [Protein]-D-serine  (cytosol)
   Genes: WP_000201825.1 or A1UW_RS09685
2. ATP:protein-L-histidine N(pi)-phosphotransferase (PHPT)
   ATP + Protein histidine => ADP + proton + Protein N-pros-phosphohistidine  (cytosol)
   Genes: WP_000095707.1 or A1UW_RS14255 or A1UW_RS18760

Limonene and pinene degradation
1. cis-2-Methyl-5-isopropylhexa-2,5-dienal dehydrogenase (MIPHDDH)
   cis-2-Methyl-5-isopropylhexa-2,5-dienal + Water + Nicotinamide adenine dinucleotide <=> cis-2-Methyl-5-isopropylhexa-2,5-dienoic acid + 2 proton + Nicotinamide adenine dinucleotide - reduced  (cytosol)
   Genes: WP_001289182.1 or WP_000799946.1 or A1UW_RS12800
2. trans-2-Methyl-5-isopropylhexa-2,5-dienal dehydrogenase (TMIPHDH)
   Water + Nicotinamide adenine dinucleotide + trans-2-Methyl-5-isopropylhexa-2,5-dienal <=> 2 proton + Nicotinamide adenine dinucleotide - reduced + trans-2-Methyl-5-isopropylhexa-2,5-dienoic acid  (cytosol)
   Genes: WP_000799946.1 or WP_001289182.1 or A1UW_RS12800

Naphthalene degradation
1. Spore photoproduct lyase (EC 4.1.99.-) (NP2MSUCCS)
   2-Methylnaphthalene + Fumarate => Naphthyl-2-methyl-succinic acid  (cytosol)
   Genes: WP_001076993.1
2. Acetyl-CoA:acetoacetyl-CoA transferase, alpha subunit (EC 2.8.3.8) (SNCOAT), EC 2.8.3.-
   Naphthyl-2-methyl-succinic acid + Succinyl-CoA <=> Naphthyl-2-methyl-succinyl-CoA + Succinate  (cytosol)
   Genes: (A1UW_RS21965 or A1UW_RS19125) and (A1UW_RS21965 or A1UW_RS19120)

D-Arginine and D-ornithine metabolism
1. Ornithine racemase (ORNR)
   Ornithine <=> D-ornithinium(1+)  (cytosol)
   Genes: A1UW_RS18540 or A1UW_RS10305

Cyanoamino acid metabolism
1. (Z)-phenylacetaldehyde-oxime hydro-lyase (PACALDOHL)
   (Z)-Phenylacetaldehyde oxime <=> Benzyl cyanide + Water  (cytosol)
   Genes: A1UW_RS00590 or WP_001147321.1 or WP_000197840.1 or A1UW_RS08715

CoA catabolism
1. (R)-Pantetheine Amidohydrolase (PNTEH), EC 3.5.1.92
   Water + pantetheine => cysteaminium + (R)-Pantothenate  (cytosol)
   Genes: WP_001564996.1 or A1UW_RS21720
2. ATP:Pantothenate 4-Phosphotransferase (r0679), EC 2.7.1.33
   N-[(R)-pantothenoyl]-L-cysteinate + ATP <=> N-((R)-4-Phosphopantothenoyl)-L-cysteine + ADP + proton  (cytosol)
   Genes: A1UW_RS09650

Lipoate metabolism
1. RE1944 (RE1944C), EC 2.3.1.65
   ATP + Lipoate <=> lipoyl-AMP(1-) + Diphosphate  (cytosol)
   Genes: A1UW_RS06950 or A1UW_RS06955

Isoquinoline alkaloid biosynthesis
1. (R)-reticuline:NADP+ oxidoreductase (RTCLNOR)
   1,2-Dehydroreticulinium + Nicotinamide adenine dinucleotide phosphate - reduced <=> Nicotinamide adenine dinucleotide phosphate + (R)-Reticuline  (cytosol)
   Genes: A1UW_RS12285
2. S-Adenosyl-L-methionine:unsaturated-phospholipid methyltransferase (SALMMT)
   S-Adenosyl-L-methionine + Phospholipid olefinic fatty acid <=> S-Adenosyl-L-homocysteine + proton + Phospholipid methylene fatty acid  (cytosol)
   Genes: A1UW_RS10360

Carbon fixation in photosynthetic organisms
1. Sedoheptulose 1,7-bisphosphate 1-phosphohydrolase (S17BPH)
   Water + Sedoheptulose 1,7-bisphosphate => hydrogenphosphate + Sedoheptulose 7-phosphate  (cytosol)
   Genes: A1UW_RS20290

Selenoamino acid metabolism
1. Se-Adenosylselenohomocysteine Hydrolase (SEAHCYSHYD), EC 3.3.1.1
   Water + Se-Adenosylselenohomocysteine => Adenosine + Selenohomocysteine  (cytosol)
   Genes: WP_001007148.1
2. Selenophosphate Synthase (SELNPS), EC 2.7.9.3
   ATP + Water + Selenide => AMP + hydrogenphosphate + Selenophosphate  (cytosol)
   Genes: A1UW_RS21625 or (WP_000371928.1 or WP_001309541.1)